Nucleotides in an organism or community that the file does not name
Subsystem of SRR9205772.asm1 (Gibbons-Lab/2021_microbiome_course_data), a genome-scale metabolic model of an organism or community that the file does not name. It holds 7 reactions and 7 genes.
The model file names no subsystems; reactions are grouped by the subsystem or pathway that their identifiers have in BiGG, VMH, KEGG or MetaCyc, so a group may be only a fragment of its pathway.

reaction | equation | compartment | EC | gene rule | PMID
ADKd: Adenylate kinase (d form) | DAMP + DATP <-> 2 DADP | cytosol | - | k141_108_44 | -
BPNT2: 3'-Phospho-5'-adenylyl sulfate 3'-phosphohydrolase | H2O + 3'-Phosphoadenylyl sulfate -> Adenosine 5'-phosphosulfate + Phosphate | cytosol | 3.1.3.7 | k141_122_182 | -
CPK1: Adenylate kinase | CMP + CTP <-> 2 CDP | cytosol | - | k141_108_44 | -
CYTK2_1: Adenylate kinase | CTP + DCMP <-> CDP + DCDP | cytosol | - | k141_108_44 | -
NDP8: Nucleoside-diphosphatase (dUDP) | DUDP + H2O -> DUMP + H+ + Phosphate | cytosol | 3.6.1.23 | k141_34_10 | -
NDPK10: Nucleoside-diphosphate kinase (ATP dIDP) | ATP + DIDP; 2'-deoxyinosine-5'-diphosphate(3-) <-> ADP + DITP(4-) | cytosol | 2.7.4.6 | k141_108_44 or k141_17_77 | -
SADT: Sulfate adenylyltransferase | ATP + H+ + Sulfate -> Adenosine 5'-phosphosulfate + Diphosphate | cytosol | 2.7.7.4 | k141_122_180 or (k141_122_178 and k141_122_179) | -